Oxidative Phosphorylation in an organism or community that the file does not name
Subsystem of ML_bin_9_pep (JianfengLiu1/Biohydrogen_GEMs_iMeta), a genome-scale metabolic model of an organism or community that the file does not name. It holds 5 reactions and 3 genes.
The model file names no subsystems; reactions are grouped by the subsystem or pathway that their identifiers have in BiGG, VMH, KEGG or MetaCyc, so a group may be only a fragment of its pathway.

- ADP [cytosol] + 4 H+ [periplasm] + Phosphate [cytosol] <-> ATP [cytosol] + H2O [cytosol] + 3 H+ [cytosol]. ATP synthase (four protons for one ATP) (periplasm) (EC 3.6.3.14), encoded by ML_bin_9_GM001357.
- 2 H+ [cytosol] + 0.5 O2 [cytosol] + Ubiquinol-8 [cytosol] -> H2O [cytosol] + 2 H+ [extracellular space] + Ubiquinone-8 [cytosol]. Cytochrome oxidase bd (ubiquinol-8: 2 protons), no gene assigned.
- H+ + Nicotinamide adenine dinucleotide phosphate - reduced + Oxidized thioredoxin -> Nicotinamide adenine dinucleotide phosphate + Reduced thioredoxin in the cytosol. Thioredoxin reductase (NADPH) (EC 1.6.4.5, 1.8.1.9), encoded by ML_bin_9_GM000834 or ML_bin_9_GM001939.
- 2 H+ [cytosol] + Menaquinol 8 [cytosol] + Nitrate [cytosol] -> H2O [cytosol] + 2 H+ [extracellular space] + Menaquinone 8 [cytosol] + Nitrite [cytosol]. Nitrate reductase (Menaquinol-8), no gene assigned.
- 4 H+ [cytosol] + Menaquinone 8 [cytosol] + Nicotinamide adenine dinucleotide - reduced [cytosol] -> 3 H+ [periplasm] + Menaquinol 8 [cytosol] + Nicotinamide adenine dinucleotide [cytosol]. NADH dehydrogenase (menaquinone-8 & 3 protons) (periplasm) (EC 1.6.5.3), no gene assigned.

Genes: ML_bin_9_GM001357, ML_bin_9_GM000834, ML_bin_9_GM001939